One subsystem of GCF_964063385.1_Latilactobacillus_curvatus_J116_protein_gapfilled_noO2_appliedMedium (Shinzen31/content), a genome-scale metabolic model of an organism or community that the file does not name: 9 reactions and 6 genes.
The model file names no subsystems; reactions are grouped by the subsystem or pathway that their identifiers have in BiGG, VMH, KEGG or MetaCyc, so a group may be only a fragment of its pathway.

- NADP + Pantoate <=> NADPH + 2-Dehydropantoate + H+ in the cytosol. (R)-Pantoate:NADP+ 2-oxidoreductase (EC 1.1.1.169), encoded by WP_076787607.1.
- apo-ACP + CoA <=> Adenosine 3-5-bisphosphate + ACP in the cytosol. CoA:apo-[acyl-carrier-protein] pantetheinephosphotransferase (EC 2.7.8.-, 2.7.8.7), encoded by WP_076786593.1.
- PAN + ATP => 4-phosphopantothenate + ADP + H+ in the cytosol. ATP:pantothenate 4'-phosphotransferase (EC 2.7.1.33), encoded by WP_076787160.1.
- ATP + L-Cysteine + 4-phosphopantothenate => PPi + AMP + 2 H+ + (R)-4'-Phosphopantothenoyl-L-cysteine in the cytosol. (R)-4'-Phosphopantothenate:L-cysteine ligase (EC 6.3.2.5, 6.3.2.51), encoded by WP_275780759.1.
- (R)-4'-Phosphopantothenoyl-L-cysteine + H+ => Phosphopantetheine + CO2 in the cytosol. N-[(R)-4'-Phosphopantothenoyl]-L-cysteine carboxy-lyase (EC 4.1.1.36), encoded by WP_275780759.1.
- ATP + Phosphopantetheine => PPi + Dephospho-CoA in the cytosol. ATP:pantetheine-4'-phosphate adenylyltransferase (EC 2.7.7.3), encoded by WP_065825725.1.
- Dephospho-CoA + ATP => ADP + CoA + H+ in the cytosol. ATP:dephospho-CoA 3'-phosphotransferase (EC 2.7.1.24), encoded by WP_056965993.1.
- CTP + L-Cysteine + 4-phosphopantothenate => PPi + CMP + 2 H+ + (R)-4'-Phosphopantothenoyl-L-cysteine in the cytosol. (R)-4'-Phosphopantothenate:L-cysteine ligase (EC 6.3.2.5), encoded by WP_275780759.1.
- Pantetheine + ATP => ADP + H+ + Phosphopantetheine in the cytosol. ATP:pantothenate 4'-phosphotransferase (EC 2.7.1.33, 2.7.1.34), encoded by WP_076787160.1.

Subsystem: Pantothenate and CoA biosynthesis